SRR9205827.asm1 (Gibbons-Lab/2021_microbiome_course_data): Amino acid metabolism: Valine, Leucine and Isoleucine biosynthesis
Organism: an organism or community that the file does not name
3 reactions and 3 genes.
The model file names no subsystems; reactions are grouped by the subsystem or pathway that their identifiers have in BiGG, VMH, KEGG or MetaCyc, so a group may be only a fragment of its pathway.

- 2-(alpha-Hydroxyethyl)thiamine diphosphate + Pyruvate → (S)-2-Acetolactate + Thiamine diphosphate in the cytosol. Acetolactate synthase (step 2), encoded by k141_23_32 or k141_25_33.
- (S)-2-Aceto-2-hydroxybutanoate → (R)-3-Hydroxy-3-methyl-2-oxopentanoate in the cytosol. Ketol-acid reductoisomerase, encoded by k141_25_36.
- (R)-3-Hydroxy-3-methyl-2-oxopentanoate + H+ + NADPH → (R)-2,3-Dihydroxy-3-methylpentanoate + NADP+ in the cytosol. Ketol-acid reductoisomerase, (R)-2,3-Dihydroxy-3-methylpentanoate forming, encoded by k141_25_36.